One subsystem of 879307.3 (emmamglass/bacterialvaginosis_interactions), a genome-scale metabolic model of Gardnerella vaginalis 315-A: 10 reactions and 11 genes.
The model file names no subsystems; reactions are grouped by the subsystem or pathway that their identifiers have in BiGG, VMH, KEGG or MetaCyc, so a group may be only a fragment of its pathway.
The model names genes by KEGG entries, such as mka:MK0192. These are probably homologs, not this organism's own genes.

reaction | equation | compartment | EC | gene rule | PMID
Magnesium-protoporphyrin IX chelatase | Mg + Protoporphyrin + H2O + ATP <-> Mg-protoporphyrin IX + ADP + Phosphate + 3 H+ | cytosol | 6.6.1.1 | mka:MK0192 or ssan:NX02_18490 | -
S-Adenosyl-L-Methionine:Cobalt-Precorrin-5B (C1)-Methyltransferase | S-Adenosyl-L-methionine + Cobalt-precorrin 5B <-> S-Adenosyl-homocysteine + Cobalt-precorrin 6 + H+ | cytosol | 2.1.1.195 | fpra:CG447_11805 or pth:PTH_0951 | -
Coproporphyrinogen-Iii:S-Adenosyl-L-Methionine Oxidoreductase(Decarboxylating) | CoproporphyrinogenIII + 2 S-Adenosyl-L-methionine <-> 2 L-Methionine + ProtoporphyrinogenIX + 2 5'-Deoxyadenosine + 2 CO2 | cytosol | 1.3.98.3, 1.3.99.22 | dfo:Dform_00671 | -
Anaerobic Cobalt Chelatase | Co2+ + Sirohydrochlorin <-> Cobalt-precorrin 2 + 2 H+ | cytosol | 4.99.1.3 | kal:KALB_1452 | -
adenosylcobyric acid synthase (glutamine-hydrolysing) | Adenosyl cobyrinate diamide + 4 H2O + 4 ATP + 4 L-Glutamine <-> Adenosylcobyric acid + 4 ADP + 4 Phosphate + 4 L-Glutamate + 4 H+ | cytosol | 6.3.5.10 | fpra:CG447_11875 | -
CobT | Dimethylbenzimidazole + Nicotinate ribonucleotide <-> H+ + Niacin + alpha-Ribazole 5'-phosphate | cytosol | 2.4.2.21 | bpsa:BBU_1201 | -
alpha-ribazole 5-phosphate phosphatase | alpha-Ribazole 5'-phosphate + H2O -> alpha-Ribazole + Phosphate | cytosol | 3.1.3.73 | cjk:jk0669 | -
3-vinylbacteriochlorophyllide-a:ferredoxin oxidoreductase | Chlorophyllide + 2 H+ + Reducedferredoxin <-> 2-deacetyl-2-vinyl bacteriochlorophyllide a + Oxidizedferredoxin | cytosol | - | paa:Paes_1535 | -
3-hydroxyethylbacteriochlorophyllide-a:ferredoxin oxidoreductase | 2-devinyl-2-hydroxyethylchlorophyllide a + 2 H+ + Reducedferredoxin <-> 3-Hydroxyethylbacteriochlorophyllide a + Oxidizedferredoxin | cytosol | - | paa:Paes_1535 | -
(S)-4-Amino-5-oxopentanoate 4,5-aminomutase | L-Glutamate1-semialdehyde <-> 5-Aminolevulinate | cytosol | 5.4.3.8 | ckp:ckrop_1905 | -

Subsystem: Porphyrin and chlorophyll metabolism